PROTEIN DEGRADATION in an organism or community that the file does not name
Subsystem of reduced_model_S2 (LewisLabUCSD/iCHO3K), a genome-scale metabolic model of an organism or community that the file does not name. It holds 4 reactions and 1 gene.

1. Lipoprotein Lipase (HMR_0013)
   hdl (high-density lipoprotein) -> 20 chsterol c + 160 cholesterol ester + hdl-remnant (high-density lipoprotein)  (extracellular space)
   Genes: Lpl

2. Lipoprotein Lipase (HMR_0014)
   ldl (low-density lipoprotein) -> 680 chsterol c + 1515 cholesterol ester + ldl-remnant (low-density lipoprotein)  (extracellular space)
   Genes: Lpl

3. Protein Degradation (r1356)
   349 atp c10h12n5o13p3 + 349 h2o + apotransferin -> 27 l-argininium(1+) + 45 l-aspartate(1-) + 34 l-asparagine + 17 l-glutamine + 42 l-glutamate(1-) + 61 l-alanine + 349 phosphate + 32 l-proline + 10 l-methionine + 19 l-histidine + 349 adp c10h12n5o10p2 + 41 l-serine + 52 glycine + 30 l-threonine + 40 l-cysteine + 15 l-isoleucine + 65 l-leucine + 58 l-lysinium(1+) + 28 l-phenylalanine + 8 l-tryptophan + 26 l-tyrosine + 48 l-valine  (cytosol)

4. Protein Degradation (r1359)
   43 h2o + 43 atp c10h12n5o13p3 + mitoapo-acp -> 3 l-alanine + 3 glycine + l-asparagine + 13 l-aspartate(1-) + 9 l-glutamate(1-) + l-argininium(1+) + 5 l-proline + 43 adp c10h12n5o10p2 + 43 phosphate + 3 l-glutamine + 3 l-serine + l-threonine + l-cysteine + 5 l-methionine + 3 l-phenylalanine + 4 l-tyrosine + 8 l-isoleucine + 10 l-leucine + 7 l-lysinium(1+) + 6 l-valine + l-histidine  (mitochondrion)